MetaCyc:1,4-dihydroxy-2-naphthoate biosynthesis II (plants) in an organism or community that the file does not name
Subsystem of Model Exported from COBRA Toolbox (emilpaulitz/PCM), a genome-scale metabolic model of an organism or community that the file does not name. It holds 6 reactions and 3 genes.

reaction | equation | compartment | EC | gene rule | PMID
R07263: 4-(2-carboxyphenyl)-4-oxobutanoyl-CoA dehydratase (cyclizing) | 2-Succinylbenzoyl-CoA → H2O, water + 1,4-Dihydroxy-2-naphthoyl-CoA | chloroplast | 4.1.3.36 | - | -
R07262: 1,4-dihydroxy-2-naphthoyl-CoA hydrolase | H2O, water + 1,4-Dihydroxy-2-naphthoyl-CoA ⇌ CoA + 4 H+, proton + 1,4-Dihydroxy-2-naphthoate | chloroplast | 3.1.2.28 | - | -
R01717: chorismate hydroxymutase | 2 H+, proton + Chorismate ⇌ Isochorismate | chloroplast | 5.4.4.2 | At1g18870 or At1g74710 | -
R08165: 2-succinyl-5-enolpyruvyl-6-hydroxy-3-cyclohexene-1-carboxylate synthase | alpha-Ketoglutarate, 2-Oxoglutarate + 2 H+, proton + Isochorismate → CO2, carbon dioxide + 2-Succinyl-5-enolpyruvyl-6-hydroxy-3-cyclohexene-1-carboxylate | chloroplast | 2.2.1.9 | At1g68890/At1g68900 | -
R08166: 2-succinyl-6-hydroxy-2,4-cyclohexadiene-1-carboxylate synthase | 2-Succinyl-5-enolpyruvyl-6-hydroxy-3-cyclohexene-1-carboxylate → Pyruvate + H+, proton + (1R,6R)-6-Hydroxy-2-succinylcyclohexa-2,4-diene-1-carboxylate | chloroplast | 4.2.99.20 | At1g68890/At1g68900 | -
R04031: (1R,6R)-6-hydroxy-2-succinylcyclohexa-2,4-diene-1-carboxylate hydrolyase (2-succinylbenzoate-forming) | (1R,6R)-6-Hydroxy-2-succinylcyclohexa-2,4-diene-1-carboxylate → H2O, water + 2-Succinylbenzoate | chloroplast | 4.2.1.113 | At1g68890/At1g68900 | -

Genes: At1g18870, At1g74710, At1g68890/At1g68900